Gordonibacter_pamelaeae_7_10_1_bT_DSM_19378 (opencobra/cobratoolbox): Fatty acid oxidation
Organism: Gordonibacter pamelaeae
13 reactions and 4 genes.

reaction | equation | compartment | EC | gene rule | PMID
Acetyl-CoA ACP transacylase | Acetyl-CoA + acyl carrier protein ⇌ Coenzyme A + Acetyl-ACP | cytosol | 2.3.1.-, 2.3.1.179, 2.3.1.180 | 657308.3.peg.1118 and 657308.3.peg.1741 | -
fatty-acid--CoA ligase (tetradecanoate) | Coenzyme A + ATP + tetradecanoate (n-C14:0) ⇌ AMP + Diphosphate + Tetradecanoyl-CoA (n-C14:0CoA) | cytosol | - | 657308.3.peg.1517 or 657308.3.peg.1993 | -
fatty-acid--CoA ligase (hexadecanoate) | Coenzyme A + ATP + Hexadecanoate (n-C16:0) ⇌ AMP + Diphosphate + Palmitoyl-CoA (n-C16:0CoA) | cytosol | 6.2.1.3 | 657308.3.peg.1517 or 657308.3.peg.1993 | -
fatty-acid--CoA ligase (hexadecenoate) | Coenzyme A + ATP + Hexadecenoate (n-C16:1) ⇌ AMP + Diphosphate + Hexadecenoyl-CoA (n-C16:1CoA) | cytosol | - | 657308.3.peg.1517 or 657308.3.peg.1993 | -
fatty-acid--CoA ligase (octadecanoate) | Coenzyme A + ATP + octadecanoate (n-C18:0) ⇌ AMP + Diphosphate + Stearoyl-CoA (n-C18:0CoA) | cytosol | 6.2.1.3 | 657308.3.peg.1517 or 657308.3.peg.1993 | -
fatty-acid--CoA ligase (octadecenoate) | Coenzyme A + ATP + octadecenoate (n-C18:1) ⇌ AMP + Diphosphate + Octadecenoyl-CoA (n-C18:1CoA) | cytosol | - | 657308.3.peg.1517 or 657308.3.peg.1993 | -
fatty-acid--CoA ligase (ANTEISO15) | Coenzyme A + ATP + Fatty acid (Anteiso-C15:0) ⇌ AMP + Diphosphate + fa4coa,Anteiso-C15:0 CoA Anteisopentadecanoyl-CoA | cytosol | - | 657308.3.peg.1517 or 657308.3.peg.1993 | -
fatty-acid--CoA ligase (ANTEISO17) | Coenzyme A + ATP + Fatty acid (Anteiso-C17:0) ⇌ AMP + Diphosphate + fa12coa,Anteiso-C17:0 CoA Anteisoheptadecanoyl-CoA | cytosol | - | 657308.3.peg.1517 or 657308.3.peg.1993 | -
fatty-acid--CoA ligase (ISO14) | Coenzyme A + ATP + Fatty acid (Iso-C14:0) ⇌ AMP + Diphosphate + fa1coa,Iso-C14:0 CoA Isotetradecanoyl-CoA | cytosol | - | 657308.3.peg.1517 or 657308.3.peg.1993 | -
fatty-acid--CoA ligase (ISO15) | Coenzyme A + ATP + Fatty acid (Iso-C15:0) ⇌ AMP + Diphosphate + fa3coa,Iso-C15:0 CoA Isopentadecanoyl-CoA | cytosol | - | 657308.3.peg.1517 or 657308.3.peg.1993 | -
fatty-acid--CoA ligase (ISO16) | Coenzyme A + ATP + Fatty acid (iso-C16:0) ⇌ AMP + Diphosphate + fa6coa,Iso-C16:0 CoA Isohexadecanoyl-CoA | cytosol | - | 657308.3.peg.1517 or 657308.3.peg.1993 | -
fatty-acid--CoA ligase (ISO17) | Coenzyme A + ATP + Fatty acid (Iso-C17:0) ⇌ AMP + Diphosphate + fa11coa, Iso-C17:0 CoA Isoheptadecanoyl-CoA | cytosol | - | 657308.3.peg.1517 or 657308.3.peg.1993 | -
Malonyl-CoA-ACP transacylase | acyl carrier protein + Malonyl-CoA ⇌ Coenzyme A + Malonyl-[acyl-carrier protein] | cytosol | 2.3.1.-, 2.3.1.0, 2.3.1.39 | - | -

Genes: 657308.3.peg.1118, 657308.3.peg.1741, 657308.3.peg.1517, 657308.3.peg.1993